AGORA2 Campylobacter coli LMG 9853: Terpenoid backbone biosynthesis
Organism: Campylobacter coli LMG 9853
15 reactions and 10 genes.

- Glyceraldehyde 3-phosphate + H+ + Pyruvate => CO2 + 1-deoxy-D-xylulose 5-phosphate in the cytosol. 1-deoxy-D-xylulose 5-phosphate synthase (EC 4.1.3.37), encoded by 887307.3.350.peg.
- 1-deoxy-D-xylulose 5-phosphate + H+ + NADPH <=> 2-C-methyl-D-erythritol 4-phosphate + NADP+ in the cytosol. 1-deoxy-D-xylulose reductoisomerase, reversible (EC 1.1.1.267), encoded by CCO81_RS04830 or dxr.
- 2-C-methyl-D-erythritol 4-phosphate + CTP + H+ => 4-(cytidine 5-diphospho)-2-C-methyl-D-erythritol + Diphosphate in the cytosol. 2-C-methyl-D-erythritol 4-phosphate cytidylyltransferase (EC 2.7.7.60), encoded by CCO81_RS02515.
- 4-(cytidine 5-diphospho)-2-C-methyl-D-erythritol + ATP => 2-phospho-4-(cytidine 5-diphospho)-2-C-methyl-D-erythritol + ADP + H+ in the cytosol. 4-(cytidine 5-diphospho)-2-C-methyl-D-erythritol kinase (EC 2.7.1.148), encoded by CCO81_RS08405.
- 2-phospho-4-(cytidine 5-diphospho)-2-C-methyl-D-erythritol => 2-C-methyl-D-erythritol 2,4-cyclodiphosphate + CMP in the cytosol. 2-C-methyl-D-erythritol 2,4-cyclodiphosphate synthase (EC 4.6.1.12), encoded by CCO81_RS02515.
- 2-C-methyl-D-erythritol 2,4-cyclodiphosphate + NADH => 1-hydroxy-2-methyl-2-(E)-butenyl 4-diphosphate + H2O + NAD+ in the cytosol. 2C-methyl-D-erythritol 2,4 cyclodiphosphate dehydratase (EC 1.17.7.1), encoded by CCO81_RS03100.
- 1-hydroxy-2-methyl-2-(E)-butenyl 4-diphosphate + H+ + NADH => Dimethylallyl diphosphate + H2O + NAD+ in the cytosol. 1-hydroxy-2-methyl-2-(E)-butenyl 4-diphosphate reductase (dmpp) (EC 1.17.1.2), encoded by FOC43_RS03000 or CCO81_RS01645.
- 1-hydroxy-2-methyl-2-(E)-butenyl 4-diphosphate + H+ + NADPH <=> Dimethylallyl diphosphate + H2O + NADP+ in the cytosol. 4-hydroxy-3-methylbut-2-enyl diphosphate reductase (NADP), reversible (EC 1.17.1.2), encoded by FOC43_RS03000 or CCO81_RS01645.
- Dimethylallyl diphosphate + Leachianone G <=> Diphosphate + Sophoraflavanone G in the cytosol. dimethylallyl-diphosphate:leachianone-G 2-dimethylallyltransferase, encoded by CCO81_RS04960.
- 1-hydroxy-2-methyl-2-(E)-butenyl 4-diphosphate + H+ + NADH => H2O + Isopentenyl diphosphate + NAD+ in the cytosol. 1-hydroxy-2-methyl-2-(E)-butenyl 4-diphosphate reductase (ipdp) (EC 1.17.1.2), encoded by FOC43_RS03000 or CCO81_RS01645.
- all-trans-Heptaprenyl diphosphate + Isopentenyl diphosphate => all-trans-Octaprenyl diphosphate + Diphosphate in the cytosol. all-trans-Heptaprenyltransferase (EC 2.5.1.90), no gene assigned.
- all-trans-Hexaprenyl diphosphate + Isopentenyl diphosphate => all-trans-Heptaprenyl diphosphate + Diphosphate in the cytosol. trans-hexaprenyltranstransferase (EC 2.5.1.30), no gene assigned.
- Farnesyl diphosphate + 3 Isopentenyl diphosphate => all-trans-Hexaprenyl diphosphate + 3 Diphosphate in the cytosol. Hexaprenyl-pyrophosphate-synthase (EC 2.5.1.83), no gene assigned.
- 1-hydroxy-2-methyl-2-(E)-butenyl 4-diphosphate + H+ + NADPH => H2O + Isopentenyl diphosphate + NADP+ in the cytosol. isopentenyl-diphosphateNAD(P)+ oxidoreductase (EC 1.17.1.2), encoded by FOC43_RS03000 or CCO81_RS01645.
- H2O + O2 + Prenyl-L-cysteine => L-cysteine + Hydrogen peroxide + Prenal in the cytosol. S-prenyl-L-cysteine:oxygen oxidoreductase, encoded by msrA.

Genes: CCO81_RS08405, FOC43_RS03000, CCO81_RS01645, CCO81_RS04830, dxr, 887307.3.350.peg, CCO81_RS04960, CCO81_RS03100, CCO81_RS02515, msrA